GSMM_BcATCC14579_C6 (alexjouvett/GSMM_BcATCC14579_C6): Central Metabolism
Organism: an organism or community that the file does not name
3 reactions and 2 genes.
The model file names no subsystems; reactions are grouped by the subsystem or pathway that their identifiers have in BiGG, VMH, KEGG or MetaCyc, so a group may be only a fragment of its pathway.

- Butanoyl-CoA ⇌ Isobutyryl-CoA in the cytosol. Isobutyryl-CoA mutase (EC 5.4.99.13), no gene assigned.
- Myo-Inositol + Nicotinamide adenine dinucleotide → H+ + Nicotinamide adenine dinucleotide - reduced + 2-Inosose in the cytosol. Inositol 2-dehydrogenase (EC 1.1.1.18), encoded by G_WP_001039694_1.
- Acetoacetate + Succinyl-CoA → Acetoacetyl-CoA + Succinate in the cytosol. 3-oxoacid CoA-transferase (Succinyl-CoA: acetoacetate) (EC 2.8.3.5), encoded by G_WP_000525293_1.